KBase model GCF_000144405.1: Riboflavin metabolism
Organism: Prevotella melaninogenica ATCC 25845
9 reactions and 5 genes.
The model file names no subsystems; reactions are grouped by the subsystem or pathway that their identifiers have in BiGG, VMH, KEGG or MetaCyc, so a group may be only a fragment of its pathway.

reaction | equation | compartment | EC | gene rule | PMID
D-ribulose 5-phosphate formate-lyase (L-3,4-dihydroxybutan-2-one 4-phosphate-forming) | D-Ribulose5-phosphate => Formate + H+ + 3-4-dihydroxy-2-butanone4-phosphate | cytosol | 4.1.99.12 | HMPREF0659_RS02060 | -
5-amino-6-(D-ribitylamino)uracil butanedionetransferase | 4--1-D-Ribitylamino-5-aminouracil + 3-4-dihydroxy-2-butanone4-phosphate <=> 2 H2O + Phosphate + H+ + 6-7-Dimethyl-8--1-D-ribityllumazine | cytosol | 2.5.1.78 | ribH | -
6,7-Dimethyl-8-(1-D-ribityl)lumazine:6,7-dimethyl-8-(1-D-ribityl)lumazine 2,3-butanediyltransferase | H+ + 2 6-7-Dimethyl-8--1-D-ribityllumazine => Riboflavin + 4--1-D-Ribitylamino-5-aminouracil | cytosol | 2.5.1.9 | HMPREF0659_RS08605 | -
ATP:riboflavin 5'-phosphotransferase | ATP + Riboflavin <=> ADP + FMN + H+ | cytosol | 2.7.1.26 | HMPREF0659_RS11140 | -
ATP:FMN adenylyltransferase | ATP + FMN => PPi + FAD | cytosol | 2.7.7.2 | HMPREF0659_RS11140 | -
GTP 7,8-8,9-dihydrolase (diphosphate-forming) | 3 H2O + GTP => PPi + Formate + 3 H+ + 2,5-Diamino-6-(5'-phosphoribosylamino)-4-pyrimidineone | cytosol | 3.5.4.25 | HMPREF0659_RS02060 | -
2,5-Diamino-6-hydroxy-4-(5-phosphoribosylamino)-pyrimidine 2-aminohydrolase | H2O + H+ + 2,5-Diamino-6-(5'-phosphoribosylamino)-4-pyrimidineone => NH3 + 5-Amino-6--5-phosphoribosylaminouracil | cytosol | 3.5.4.26 | ribD | -
5-amino-6-(5-phosphoribitylamino)uracil:NADP+ 1'-oxidoreductase | NADP + 5-Amino-6--5-phosphoribitylaminouracil <=> NADPH + H+ + 5-Amino-6--5-phosphoribosylaminouracil | cytosol | 1.1.1.193 | ribD | -
pyrimidine phosphatase | H2O + 5-Amino-6--5-phosphoribitylaminouracil => Phosphate + 4--1-D-Ribitylamino-5-aminouracil | cytosol | 3.1.3.-, 3.1.3.104 | - | -

Genes: HMPREF0659_RS02060, HMPREF0659_RS11140, ribH, HMPREF0659_RS08605, ribD